beta-Alanine metabolism in Anaerococcus lactolyticus S7-1-13
Subsystem of 1284686.3 (emmamglass/ProbioticsAndWomensHealth), a genome-scale metabolic model of Anaerococcus lactolyticus S7-1-13. It holds 3 reactions and 3 genes.
The model file names no subsystems; reactions are grouped by the subsystem or pathway that their identifiers have in BiGG, VMH, KEGG or MetaCyc, so a group may be only a fragment of its pathway.
Gene identifiers with a prefix, such as sme:SMa0151, appear to be sequence matches in KEGG and can belong to other species.

reaction | equation | compartment | EC | gene rule | PMID
rxn32740_c: Malonyl-CoA Decarboxylase | Malonyl-CoA + H+ => CO2 + Acetyl-CoA | cytosol | 4.1.1.9 | sme:SMa0151 | -
rxn32064_c: 3-Hydroxypropionyl-CoA hydro-lyase | 3-Hydroxypropanoyl-CoA <=> Acrylyl-CoA + H2O | cytosol | 4.2.1.116, 4.2.1.17 | caq:IM40_01880 | -
rxn31895_c: 3-aminopropanal:NAD+ oxidoreductase | 3-Aminopropanal + H2O + NAD <=> beta-Alanine + NADH + 2 H+ | cytosol | 1.2.1.-, 1.2.1.19, 1.2.1.3 | apr:Apre_0503 | -